One subsystem of Path2Models BMID000000142816, a genome-scale metabolic model of Staphylococcus aureus (strain TCH60): 23 reactions and 16 genes.
The model assigns no subsystems; reactions are grouped by the KEGG pathway of their KEGG reaction, so a group may be only a fragment of its pathway. Arrows are two-way because the pipeline did not curate directions.

- H(+) + NADH(2-) + folate <=> dihydrofolate(2-) + NAD(+) in the intracellular. dihydrofolate:NAD+ oxidoreductase (EC 1.5.1.3), encoded by HMPREF0772_11780.
- H(+) + NADH(2-) + dihydrofolate(2-) <=> (6S)-5,6,7,8-tetrahydrofolate + NAD(+) in the intracellular. 5,6,7,8-tetrahydrofolate:NAD+ oxidoreductase (EC 1.5.1.3), encoded by HMPREF0772_11780.
- 2 H(+) + 2 NADH(2-) + folate <=> (6S)-5,6,7,8-tetrahydrofolate + 2 NAD(+) in the intracellular. 5,6,7,8-tetrahydrofolate:NAD+ oxidoreductase (EC 1.5.1.3), encoded by HMPREF0772_11780.
- H(+) + dihydrofolate(2-) + NADPH <=> NADP(+) + (6S)-5,6,7,8-tetrahydrofolate in the intracellular. 5,6,7,8-tetrahydrofolate:NADP+ oxidoreductase (EC 1.5.1.3), encoded by HMPREF0772_11780.
- H(+) + NADPH + folate <=> dihydrofolate(2-) + NADP(+) in the intracellular. dihydrofolate:NADP+ oxidoreductase (EC 1.5.1.3), encoded by HMPREF0772_11780.
- H(+) + dihydrofolate(2-) + ADP + phosphate <=> ATP + L-glutamate + 7,8-dihydropteroate in the intracellular. 7,8-dihydropteroate:L-glutamate ligase (ADP-forming) (EC 6.3.2.12, 6.3.2.17), encoded by HMPREF0772_11487.
- 2-Amino-4-hydroxy-6-hydroxymethyl-7,8-dihydropteridine diphosphate + 4-aminobenzoate <=> diphosphate(3-) + 7,8-dihydropteroate in the intracellular. 2-amino-4-hydroxy-6-hydroxymethyl-7,8-dihydropteridine-diphosphate:4-aminobenzoate 2-amino-4-hydroxydihydropteridine-6-methenyltransferase (EC 2.5.1.15), encoded by HMPREF0772_10004.
- H2O + 7,8-dihydropteroate <=> 4-aminobenzoate + 2-amino-6-(hydroxymethyl)-7,8-dihydropteridin-4-ol in the intracellular. 2-amino-4-hydroxy-6-hydroxymethyl-7,8-dihydropteridine:4-aminobenzoate 2-amino-4-hydroxydihydropteridine-6-methenyltransferase (EC 2.5.1.15), encoded by HMPREF0772_10004.
- H(+) + 2-Amino-4-hydroxy-6-hydroxymethyl-7,8-dihydropteridine diphosphate + AMP <=> ATP + 2-amino-6-(hydroxymethyl)-7,8-dihydropteridin-4-ol in the intracellular. ATP:2-amino-4-hydroxy-6-hydroxymethyl-7,8-dihydropteridine 6'-pyrophosphotransferase (EC 2.7.6.3), encoded by HMPREF0772_10002.
- 7,8-dihydroneopterin <=> glycolaldehyde + 2-amino-6-(hydroxymethyl)-7,8-dihydropteridin-4-ol in the intracellular. 2-amino-4-hydroxy-6-(D-erythro-1,2,3-trihydroxypropyl)-7,8-dihydropteridine glycolaldehyde-lyase (EC 4.1.2.25), encoded by HMPREF0772_10003.
- H(+) + pyruvate + 4-aminobenzoate <=> 4-amino-4-deoxychorismate(1-) in the intracellular. 4-amino-4-deoxychorismate pyruvate-lyase (EC 4.1.3.38), encoded by HMPREF0772_12472.
- chorismate(2-) + L-glutamine zwitterion <=> 4-amino-4-deoxychorismate(1-) + L-glutamate in the intracellular. chorismate:L-glutamine aminotransferase (EC 2.6.1.85), encoded by HMPREF0772_12473.
- Tetrahydrofolyl-[Glu](n) + ATP + L-glutamate <=> Tetrahydrofolyl-[Glu](n) + ADP + phosphate in the intracellular. Tetrahydrofolyl-[Glu](n):L-glutamate gamma-ligase (ADP-forming) (EC 6.3.2.17), encoded by HMPREF0772_11487.
- ATP + (6S)-5,6,7,8-tetrahydrofolate + L-glutamate <=> a tetrahydrofolate-glutamate + ADP + phosphate in the intracellular. Tetrahydrofolate:L-glutamate gamma-ligase (ADP-forming) (EC 6.3.2.17), encoded by HMPREF0772_11487.
- H2O + GTP <=> diphosphate(3-) + cyclic pyranopterin monophosphate hydrate in the intracellular. GTP 8,9-lyase (cyclic pyranopterin monophosphate-forming) (EC 4.1.99.18), encoded by HMPREF0772_10924 or HMPREF0772_10930.
- cyclic pyranopterin monophosphate hydrate + 2 a sulfur acceptor <=> Molybdopterin in the intracellular. R09395, encoded by HMPREF0772_10927 or HMPREF0772_10928.
- 2 H(+) + 2 NADPH + folate <=> 2 NADP(+) + (6S)-5,6,7,8-tetrahydrofolate in the intracellular. 5,6,7,8-tetrahydrofolate:NADP+ oxidoreductase (EC 1.5.1.3), encoded by HMPREF0772_11780.
- 3 H(+) + 7-cyano-7-deazaguanine + 2 NADPH <=> 7-ammoniomethyl-7-deazaguanine + 2 NADP(+) in the intracellular. 7-aminomethyl-7-carbaguanine:NADP+ oxidoreductase (EC 1.7.1.13), encoded by HMPREF0772_12457.
- H(+) + H2O + 7-cyano-7-deazaguanine + ADP + phosphate <=> NH4(+) + ATP + 7-carboxy-7-deazaguanine in the intracellular. 7-carboxy-7-carbaguanine:ammonia ligase (ADP-forming) (EC 6.3.4.20), encoded by HMPREF0772_12475.
- H(+) + 6-carboxy-5,6,7,8-tetrahydropterin <=> NH4(+) + 7-carboxy-7-deazaguanine in the intracellular. 6-carboxy-5,6,7,8-tetrahydropterin ammonia-lyase (EC 4.3.99.3), encoded by HMPREF0772_12477.
- 3 H2O + 7,8-dihydroneopterin 3'-triphosphate(4-) <=> 2 H(+) + 3 phosphate + 7,8-dihydroneopterin in the intracellular. 2-Amino-4-hydroxy-6-(erythro-1,2,3-trihydroxypropyl) dihydropteridine triphosphate phosphohydrolase (alkaline optimum) (EC 3.1.3.1), encoded by HMPREF0772_10562.
- H(+) + triphosphate(4-) + 6-pyruvoyl-5,6,7,8-tetrahydropterin <=> H(+) + 7,8-dihydroneopterin 3'-triphosphate(4-) in the intracellular. 2-amino-4-hydroxy-6-(erythro-1,2,3-trihydroxypropyl) dihydropteridine triphosphate lyase (EC 4.2.3.12), encoded by HMPREF0772_12476.
- H(+) + H2O + 7,8-dihydroneopterin 3'-triphosphate(4-) <=> 2 H(+) + 6-carboxy-5,6,7,8-tetrahydropterin + triphosphate(4-) + acetaldehyde in the intracellular. 7,8-dihydroneopterin 3'-triphosphate acetaldehyde-lyase (6-carboxy-5,6,7,8-tetrahydropterin and triphosphate-forming) (EC 4.1.2.50), encoded by HMPREF0772_12476.

Subsystem: Folate biosynthesis